Nicotinate and nicotinamide metabolism in Aliivibrio salmonicida
Subsystem of Aliivibrio_salmonicida_A_A25_bc69__testmultiplegenomes_RAST_fbamodel_SEED_model (TheMEMOLab/SalmonMicrobialGenomeAtlas_SMGA), a genome-scale metabolic model of Aliivibrio salmonicida. It holds 14 reactions and 22 genes.
The model file names no subsystems; reactions are grouped by the subsystem or pathway that their identifiers have in BiGG, VMH, KEGG or MetaCyc, so a group may be only a fragment of its pathway.

reaction | equation | compartment | EC | gene rule | PMID
rxn00083_c0: NADPH:NAD+ oxidoreductase (B-specific) | NAD + NADPH -> NADH + NADP | cytosol_0 | 1.6.1.1, 1.6.1.2, 1.6.1.3 | Aliivibrio_salmonicida_A_A25_bc69__testmultiplegenomes.RAST.CDS.3060 or Aliivibrio_salmonicida_A_A25_bc69__testmultiplegenomes.RAST.CDS.2713 or Aliivibrio_salmonicida_A_A25_bc69__testmultiplegenomes.RAST.CDS.3060 or Aliivibrio_salmonicida_A_A25_bc69__testmultiplegenomes.RAST.CDS.3059 | -
rxn00077_c0: ATP:NAD+ 2'-phosphotransferase | ATP + NAD <-> NADP + ADP + H+ | cytosol_0 | 2.7.1.23 | Aliivibrio_salmonicida_A_A25_bc69__testmultiplegenomes.RAST.CDS.2308 | -
rxn00076_c0: NAD+ phosphohydrolase | H2O + NAD -> AMP + 2 H+ + Nicotinamide ribonucleotide | cytosol_0 | 3.6.1.22, 3.6.1.9 | Aliivibrio_salmonicida_A_A25_bc69__testmultiplegenomes.RAST.CDS.2679 or Aliivibrio_salmonicida_A_A25_bc69__testmultiplegenomes.RAST.CDS.2678 | -
rxn01670_c0: Nicotinamide ribonucleotide phosphohydrolase | H2O + Nicotinamide ribonucleotide -> Phosphate + N-Ribosylnicotinamide | cytosol_0 | 3.1.3.5 | (Aliivibrio_salmonicida_A_A25_bc69__testmultiplegenomes.RAST.CDS.1100 or Aliivibrio_salmonicida_A_A25_bc69__testmultiplegenomes.RAST.CDS.1101 or Aliivibrio_salmonicida_A_A25_bc69__testmultiplegenomes.RAST.CDS.792 or Aliivibrio_salmonicida_A_A25_bc69__testmultiplegenomes.RAST.CDS.3355) or Aliivibrio_salmonicida_A_A25_bc69__testmultiplegenomes.RAST.CDS.2355 | -
rxn01646_c0: N-Ribosylnicotinamide:orthophosphate ribosyltransferase | Phosphate + N-Ribosylnicotinamide <-> H+ + Nicotinamide + Ribose 1-phosphate | cytosol_0 | 2.4.2.1 | (Aliivibrio_salmonicida_A_A25_bc69__testmultiplegenomes.RAST.CDS.3347 or Aliivibrio_salmonicida_A_A25_bc69__testmultiplegenomes.RAST.CDS.509) or Aliivibrio_salmonicida_A_A25_bc69__testmultiplegenomes.RAST.CDS.1520 | -
rxn01647_c0: Nicotinate D-ribonucleoside:orthophosphate ribosyltransferase | Phosphate + Nicotinate D-ribonucleoside <-> H+ + Niacin + Ribose 1-phosphate | cytosol_0 | 2.4.2.1 | Aliivibrio_salmonicida_A_A25_bc69__testmultiplegenomes.RAST.CDS.509 or Aliivibrio_salmonicida_A_A25_bc69__testmultiplegenomes.RAST.CDS.3347 | -
rxn01669_c0: Nicotinamide-D-ribonucleotide amidohydrolase | H2O + Nicotinamide ribonucleotide <-> NH3 + Nicotinate ribonucleotide | cytosol_0 | 3.5.1.42 | Aliivibrio_salmonicida_A_A25_bc69__testmultiplegenomes.RAST.CDS.521 | -
rxn02400_c0: Nicotinate D-ribonucleotide phosphohydrolase | H2O + Nicotinate ribonucleotide -> Phosphate + Nicotinate D-ribonucleoside | cytosol_0 | 3.1.3.5 | Aliivibrio_salmonicida_A_A25_bc69__testmultiplegenomes.RAST.CDS.2355 or (Aliivibrio_salmonicida_A_A25_bc69__testmultiplegenomes.RAST.CDS.792 or Aliivibrio_salmonicida_A_A25_bc69__testmultiplegenomes.RAST.CDS.3355 or Aliivibrio_salmonicida_A_A25_bc69__testmultiplegenomes.RAST.CDS.1101 or Aliivibrio_salmonicida_A_A25_bc69__testmultiplegenomes.RAST.CDS.1100) or (Aliivibrio_salmonicida_A_A25_bc69__testmultiplegenomes.RAST.CDS.45 or Aliivibrio_salmonicida_A_A25_bc69__testmultiplegenomes.RAST.CDS.2355) | -
rxn02155_c0: ATP:nicotinamide-nucleotide adenylyltransferase | ATP + Nicotinate ribonucleotide <-> PPi + Deamido-NAD | cytosol_0 | 2.7.7.1, 2.7.7.18 | Aliivibrio_salmonicida_A_A25_bc69__testmultiplegenomes.RAST.CDS.3076 or Aliivibrio_salmonicida_A_A25_bc69__testmultiplegenomes.RAST.CDS.3075 | -
rxn00138_c0: deamido NAD plus ammonia ligase AMP forming | ATP + NH3 + Deamido-NAD -> NAD + PPi + AMP + 2 H+ | cytosol_0 | 6.3.1.5, 6.3.5.1 | Aliivibrio_salmonicida_A_A25_bc69__testmultiplegenomes.RAST.CDS.3077 | -
rxn00105_c0: ATP:nicotinamide-nucleotide adenylyltransferase | ATP + Nicotinamide ribonucleotide -> NAD + PPi | cytosol_0 | 2.7.7.1, 2.7.7.18 | Aliivibrio_salmonicida_A_A25_bc69__testmultiplegenomes.RAST.CDS.3075 or Aliivibrio_salmonicida_A_A25_bc69__testmultiplegenomes.RAST.CDS.3076 | -
rxn00338_c0: L aspartate oxygen oxidoreductase | O2 + L-Aspartate -> H2O2 + H+ + Iminoaspartate | cytosol_0 | 1.4.3.16 | Aliivibrio_salmonicida_A_A25_bc69__testmultiplegenomes.RAST.CDS.2378 | -
rxn02988_c0: glycerone phosphate iminosuccinate alkyltransferase cyclizing | Glycerone-phosphate + Iminoaspartate -> 2 H2O + Phosphate + Quinolinate | cytosol_0 | 2.5.1.72 | Aliivibrio_salmonicida_A_A25_bc69__testmultiplegenomes.RAST.CDS.1852 | -
rxn02402_c0: Nicotinate nucleotide pyrophosphate phosphoribosyltransferase carboxylating | H+ + PRPP + Quinolinate -> CO2 + PPi + Nicotinate ribonucleotide | cytosol_0 | 2.4.2.19 | Aliivibrio_salmonicida_A_A25_bc69__testmultiplegenomes.RAST.CDS.2469 | -